# Atrazine degradation - Agrobacterium sp. CGMCC 11546
KEGG pathway agrc00791
Organism: Agrobacterium sp. CGMCC 11546 (Prokaryotes > Bacteria > Alphaproteobacteria > Agrobacterium)
The steps and any description are KEGG's general ones. This genome's genes are matched to them by orthology.
Only part of this genome's gene assignments is listed here.
Class: Metabolism > Xenobiotics biodegradation and metabolism

## Reactions
  Urea => CO2. Urea + H2O <=> CO2 + 2 Ammonia (R00131, EC 3.5.1.5). Catalysed by urease subunit alpha: ureC (GSF67_11590); urease subunit beta: GSF67_11610.
  Urea => HCO3-. Urea + 2 H2O <=> HCO3- + 2 Ammonia (R13420, EC 3.5.1.5). Catalysed by urease subunit alpha: ureC; urease subunit beta: GSF67_11610.
